One subsystem of Path2Models BMID000000140993, a genome-scale metabolic model of Planctomyces brasiliensis (strain ATCC 49424 / DSM 5305 / JCM 21570 / NBRC 103401 / IFAM 1448): 5 reactions and 13 genes.
The model assigns no subsystems; reactions are grouped by the KEGG pathway of their KEGG reaction, so a group may be only a fragment of its pathway. Arrows are two-way because the pipeline did not curate directions.

- (6R)-5,10-methylenetetrahydrofolate + H2O + glycine <-> L-serine + (6S)-5,6,7,8-tetrahydrofolate in the intracellular. 5,10-Methylenetetrahydrofolate:glycine hydroxymethyltransferase (EC 2.1.2.1), encoded by Plabr_2881 or Plabr_2862 or MetaCyc_GH5Q_2917_MONOMER.
- H2O + gamma-Glutamyl-beta-cyanoalanine <-> H(+) + 3-cyano-L-alaninate + L-glutamate in the intracellular. (5-Glutamyl)-peptide:amino-acid 5-glutamyltransferase (EC 2.3.2.2), encoded by Plabr_4283.
- H2O + gamma-glutamyl-beta-aminopropiononitrile <-> β-aminopropionitrile + L-glutamate in the intracellular. gamma-Glutamyl-beta-aminopropiononitrile amidohydrolase (EC 2.3.2.2), encoded by Plabr_4283.
- H(+) + diphosphate(3-) + AMP + L-asparagine zwitterion <-> NH4(+) + ATP + L-aspartate(1-) in the intracellular. L-aspartate:ammonia ligase (AMP-forming) (EC 6.3.1.1, 6.3.5.4), encoded by Plabr_2478 or Plabr_2837 or Plabr_3058 or Plabr_3427 or MetaCyc_GH5Q_375_MONOMER or MetaCyc_GH5Q_2511_MONOMER or MetaCyc_GH5Q_3097_MONOMER or MetaCyc_GH5Q_2872_MONOMER or MetaCyc_GH5Q_3468_MONOMER.
- NH4(+) + L-aspartate(1-) <-> L-asparagine zwitterion + H2O in the intracellular. L-Asparagine amidohydrolase (EC 3.5.1.1, 3.5.1.38, 3.5.5.4), encoded by Plabr_2478 or Plabr_2837 or Plabr_3058 or Plabr_3427.

Subsystem: Cyanoamino acid metabolism